AGORA2 Salmonella enterica subsp enterica serovar Enteritidis str 53 407: Aminobenzoate degradation
Organism: Salmonella enterica subsp enterica serovar Enteritidis str 53 407
9 reactions and 11 genes.

reaction | equation | compartment | EC | gene rule | PMID
4HBZCL: 4 hydroxybenzoate carboxy lyase phenol forming | 4-hydroxybenzoate + H+ <-> CO2 + Phenol | cytosol | - | SEEE3407_RS29265 | -
ADAPH: Aryl dialkyl phosphate hydrolase | Aryl dialkyl phosphate + H2O <-> Dialkyl phosphate + H+ + Phenol | cytosol | - | WP_001675137.1 or SEEE3407_RS41185 | -
4NTPPH2: 4-Nitrophenyl phosphate phosphohydrolase | 4-nitrophenyl phosphate(2-) + H2O -> H+ + phosphate + 4-Hydroxynitrobenzene, p-Nitrophenol | cytosol | 3.1.3.1, 3.1.3.2, 3.1.3.41 | WP_000985570.1 or WP_000217902.1 | -
AAT: ATP:anthranilate N-adenylyltransferase | anthranilate + ATP <-> N-Adenylylanthranilate + Diphosphate | cytosol | - | SEEE3407_RS43580 | -
ABZOOR: 4-aminobenzoate,NADPH:oxygen oxidoreductase (1-hydroxylating, decarboxylating) | 4-Aminobenzoate + 2 H+ + NADPH + O2 -> 4-Aminophenol + CO2 + H2O + NADP+ | cytosol | - | SEEE3407_RS36770 | -
ABZOR: 4-aminobenzoate,NADH:oxygen oxidoreductase (1-hydroxylating, decarboxylating) | 4-Aminobenzoate + 2 H+ + NADH + O2 -> 4-Aminophenol + CO2 + H2O + NAD+ | cytosol | - | SEEE3407_RS36770 | -
BZAMAH: Acylamide aminohydrolase | Benzamide + H2O -> benzoate + Ammonium | cytosol | 3.5.1.4 | SEEE3407_RS41805 or SEEE3407_RS37435 | -
DHPGH: Dihydrophloroglucinol hydrolase | Dihydrophloroglucinol + H2O <-> 3-Hydroxy-5-oxohexanoate + H+ | cytosol | - | SEEE3407_RS26325 | -
MNBZALDL: Mandelonitrile benzaldehyde-lyase | Benzaldehyde cyanohydrin <-> Benzaldehyde + hydrogen cyanide | cytosol | - | WP_001186140.1 | -